One subsystem of KBase model GCF_001955715.1, a genome-scale metabolic model of Rhodoferax saidenbachensis: 18 reactions and 12 genes.
The model file names no subsystems; reactions are grouped by the subsystem or pathway that their identifiers have in BiGG, VMH, KEGG or MetaCyc, so a group may be only a fragment of its pathway.

1. phosphoenolpyruvate:D-arabinose-5-phosphate C-(1-carboxyvinyl)transferase (phosphate-hydrolysing, 2-carboxy-2-oxoethyl-forming), EC 2.5.1.55, 4.1.2.16
   H2O + Phosphoenolpyruvate + D-Arabinose5-phosphate -> Phosphate + 3-Deoxy-D-manno-octulosonate8-phosphate  (cytosol)
   Genes: RS694_RS13565

2. 3-Deoxy-D-manno-octulosonate-8-phosphate 8-phosphohydrolase, EC 3.1.3.45
   H2O + 3-Deoxy-D-manno-octulosonate8-phosphate -> Phosphate + KDO  (cytosol)
   Genes: RS694_RS20145

3. CTP:3-deoxy-D-manno-octulosonate cytidylyltransferase, EC 2.7.7.38
   CTP + KDO -> PPi + H+ + CMP-KDO  (cytosol)
   Genes: RS694_RS08220

4. CMP-3-deoxy-D-manno-oct-2-ulosonate:lipid IVA 3-deoxy-D-manno-oct-2-ulosonate transferase, EC 2.4.99.12
   CMP-KDO + Lipid IV(A) -> CMP + H+ + KDO-lipid IV(A)  (cytosol)

5. CMP-3-deoxy-D-manno-oct-2-ulosonate:(KDO)-lipid IVA 3-deoxy-D-manno-oct-2-ulosonate transferase, EC 2.4.99.13
   CMP-KDO + KDO-lipid IV(A) -> CMP + H+ + kdo2-lipid iva  (cytosol)

6. Endotoxin Synthesis (lauroyl transferase), EC 2.3.1.-, 2.3.1.241
   kdo2-lipid iva + Dodecanoyl-ACP -> Lauroyl-KDO2-lipid IV(A) + ACP  (cytosol)
   Genes: RS694_RS16425 and RS694_RS16420

7. Endotoxin Synthesis (myristoyl transferase), EC 2.3.1.-
   Lauroyl-KDO2-lipid IV(A) + Myristoyl-ACP -> kdo2-lipid a + ACP  (cytosol)

8. (R)-3-Hydroxytetradecanoly-[acyl-carrier-protein]:UDP-N-acetyl-glucosamine 3-O-(3-hydroxytetradecanoyl)transferase, EC 2.3.1.129
   UDP-N-acetylglucosamine + H+ + HMA -> UDP-3-O-(beta-hydroxymyristoyl)-N-acetylglucosamine + ACP  (cytosol)
   Genes: RS694_RS07185

9. UDP-3-O-[(3R)-3-hydroxymyristoyl]-N-acetylglucosamine amidohydrolase, EC 3.5.1.108
   H2O + UDP-3-O-(beta-hydroxymyristoyl)-N-acetylglucosamine <-> Acetate + UDP-3-O-(beta-hydroxymyristoyl)-D-glucosamine  (cytosol)
   Genes: RS694_RS17170

10. (3R)-3-hydroxymyristoyl-[acyl-carrier protein]:UDP-3-O-[(3R)-3-hydroxymyristoyl]-alpha-D-glucosamine N-acetyltransferase, EC 2.3.1.191
   UDP-3-O-(beta-hydroxymyristoyl)-D-glucosamine + HMA -> UDP-2,3-bis(3-hydroxytetradecanoyl)glucosamine + ACP  (cytosol)
   Genes: RS694_RS07175

11. UDP-2,3-bis(3-hydroxytetradecanoyl)glucosamine:2,3-bis-(3-hydroxytetradecanoyl)-alpha-D-glucosaminyl-1-phosphate 2,3-bis(3-hydroxytetradecanoyl)-glucosaminyltransferase, EC 2.4.1.182
   UDP-2,3-bis(3-hydroxytetradecanoyl)glucosamine + Lipid X <-> UDP + Lipid A disaccharide  (cytosol)
   Genes: RS694_RS07190

12. ATP:2,3,2',3'-tetrakis(3-hydroxytetradecanoyl)-D-glucosaminyl-beta-D-1,6-glucosaminyl-alpha-phosphate 4-O'-phosphotransferase, EC 2.7.1.130
   ATP + Lipid A disaccharide <-> ADP + H+ + Lipid IV(A)  (cytosol)
   Genes: RS694_RS08230

13. UDP-2,3-bis[(3R)-3-hydroxymyristoyl]-alpha-D-glucosamine 2,3-bis[(3R)-3-hydroxymyristoyl]-beta-D-glucosaminyl 1-phosphate phosphohydrolase, EC 3.6.1.54
   H2O + UDP-2,3-bis(3-hydroxytetradecanoyl)glucosamine -> 2 H+ + UMP + Lipid X  (cytosol)
   Genes: RS694_RS12245

14. D-glycero-beta-D-manno-heptose-7-phosphate aldose-ketose-isomerase, EC 5.3.1.28
   Sedoheptulose7-phosphate -> D-Glycero-D-manno-heptose7-phosphate  (cytosol)

15. ATP:D-glycero-beta-D-manno-heptose 7-phosphate 1-phosphotransferase, EC 2.7.1.167
   ATP + D-Glycero-D-manno-heptose7-phosphate -> ADP + H+ + D-Glycero-D-manno-heptose1-7-bisphosphate  (cytosol)

16. D-glycero-beta-D-manno-heptose 1,7-bisphosphate 7-phosphohydrolase, EC 3.1.3.82
   H2O + D-Glycero-D-manno-heptose1-7-bisphosphate -> Phosphate + D-Glycero-D-manno-heptose1-phosphate  (cytosol)

17. ATP:D-glycero-beta-D-manno-heptose 1-phosphate adenylyltransferase, EC 2.7.7.70
   ATP + D-Glycero-D-manno-heptose1-phosphate -> PPi + ADP-D-glycero-D-manno-heptose  (cytosol)

18. ADP-D-glycero-D-manno-heptose 6-epimerase, EC 5.1.3.20
   ADP-D-glycero-D-manno-heptose <-> ADP-L-glycero-D-manno-heptose  (cytosol)
   Genes: RS694_RS06650

Subsystem: Lipopolysaccharide biosynthesis